EMBL GEMs Facklamia languida CCUG 37842: Amino acids and related molecules
Organism: Facklamia languida CCUG 37842
9 reactions and 3 genes.
The model file names no subsystems; reactions are grouped by the subsystem or pathway that their identifiers have in BiGG, VMH, KEGG or MetaCyc, so a group may be only a fragment of its pathway.

1. Tetrahydrodipicolinate acetyltransferase, EC 2.3.1.-, 2.3.1.89
   Acetyl-CoA + H2O + 2,3,4,5-Tetrahydrodipicolinate => CoA + N Acetyl L 2 amino 6 oxopimelate  (cytosol)

2. Acetyl L L diaminopimelate aminotransferase
   L-Glutamate + N Acetyl L 2 amino 6 oxopimelate => 2-Oxoglutarate + N6 Acetyl LL 2 6 diaminopimelate  (cytosol)
   Genes: WP_006308609.1

3. N6 acetyl LL 2 6 diaminoheptanedioate amidohydrolase
   H2O + N6 Acetyl LL 2 6 diaminopimelate <=> LL-2,6-Diaminoheptanedioate + Acetate  (cytosol)

4. Ornithine transacetylase, EC 2.3.1.35
   N2-Acetyl-L-ornithine + L-Glutamate <=> N-Acetyl-L-glutamate + L Ornithine  (cytosol)

5. Ornithine carbamoyltransferase, EC 2.1.3.3
   Carbamoyl phosphate + L Ornithine <=> L-Citrulline + H+ + Phosphate  (cytosol)

6. L methionine R oxide reductase  trdrd
   Reduced thioredoxin + L methionine R oxide => H2O + L-Methionine + Oxidized thioredoxin  (cytosol)
   Genes: WP_006309277.1

7. L methionine R oxide  H2O2
   Hydrogen peroxide + L-Methionine => H2O + L methionine R oxide  (cytosol)
   Genes: WP_006309277.1

8. L methionine S oxide reductase  H2O2
   Hydrogen peroxide + L-Methionine => H2O + L Methionine S oxide  (cytosol)
   Genes: WP_006308734.1

9. L methionine S oxide reductase  trdrd, EC 1.8.4.13, 1.8.4.14
   Reduced thioredoxin + L Methionine S oxide => H2O + L-Methionine + Oxidized thioredoxin  (cytosol)
   Genes: WP_006308734.1